Pathway: Porphyrin metabolism - Lysobacter antibioticus 76
KEGG pathway lab00860
Organism: Lysobacter antibioticus 76 (Prokaryotes > Bacteria > other Gammaproteobacteria > Lysobacter)
Projected from a reference pathway through KEGG orthologs, so not all of it need apply to this organism.
Class: Metabolism > Metabolism of cofactors and vitamins

Porphyrins are a group of chemical compounds with the backbone ring structure consisting of four linked pyrrole units. Metal complexes of porphyrins, as well as those of corrinoids with the one-carbon shorter ring structure, play important biological roles. They include iron-containing heme, magnesium-containing chlorophyll, nickel-containing coenzyme F430 and cobalt-containing cobamide (such as vitamin B12 coenzyme) as shown in this map.

Heme biosynthesis, plants and bacteria, glutamate => heme (module M00121, complete in this genome):
1) L-Glutamate => L-Glutamyl-tRNA(Glu). tRNA(Glu) + L-Glutamate + ATP <=> L-Glutamyl-tRNA(Glu) + Diphosphate + AMP (R05578, EC 6.1.1.17). Catalysed by glutamyl-tRNA synthetase: gltX (LA76x_3830).
2) L-Glutamyl-tRNA(Glu) => (S)-4-Amino-5-oxopentanoate. L-Glutamyl-tRNA(Glu) + NADPH + H+ <=> (S)-4-Amino-5-oxopentanoate + tRNA(Glu) + NADP+ (R04109, EC 1.2.1.70). Catalysed by glutamyl-tRNA reductase: hemA (LA76x_3959).
3) (S)-4-Amino-5-oxopentanoate => 5-Aminolevulinate. 5-Aminolevulinate <=> (S)-4-Amino-5-oxopentanoate (R02272, EC 5.4.3.8). Catalysed by glutamate-1-semialdehyde 2,1-aminomutase: hemL (LA76x_4209).
4) 5-Aminolevulinate => Porphobilinogen. 2 5-Aminolevulinate <=> Porphobilinogen + 2 H2O (R00036, EC 4.2.1.24). Catalysed by porphobilinogen synthase: LA76x_0236.
5) Porphobilinogen => Hydroxymethylbilane. 4 Porphobilinogen + H2O <=> Hydroxymethylbilane + 4 Ammonia (R00084, EC 2.5.1.61). Catalysed by hydroxymethylbilane synthase: hemC (LA76x_0795).
6) Hydroxymethylbilane => Uroporphyrinogen III. Hydroxymethylbilane <=> Uroporphyrinogen III + H2O (R03165, EC 4.2.1.75). Catalysed by uroporphyrinogen-III synthase: LA76x_4726.
7) Uroporphyrinogen III => Coproporphyrinogen III. Uroporphyrinogen III <=> Coproporphyrinogen III + 4 CO2 (R03197, EC 4.1.1.37). Catalysed by uroporphyrinogen decarboxylase: hemE (LA76x_1523).
8) Coproporphyrinogen III => Protoporphyrinogen IX. Coproporphyrinogen III + Oxygen <=> Protoporphyrinogen IX + 2 CO2 + 2 H2O (R03220, EC 1.3.3.3). Catalysed by coproporphyrinogen III oxidase: LA76x_0283. Alternatively: Coproporphyrinogen III + 2 S-Adenosyl-L-methionine <=> Protoporphyrinogen IX + 2 CO2 + 2 L-Methionine + 2 5'-Deoxyadenosine (R06895, EC 1.3.98.3). Catalysed by oxygen-independent coproporphyrinogen III oxidase: LA76x_2367.
9) Protoporphyrinogen IX => Protoporphyrin. Protoporphyrinogen IX + 3 Acceptor <=> Protoporphyrin + 3 Reduced acceptor (R12605, EC 1.3.99.-). Catalysed by protoporphyrinogen IX oxidase: LA76x_3744.
10) Protoporphyrin => Heme. Protoporphyrin + Fe2+ <=> Heme + 2 H+ (R00310, EC 4.98.1.1). Catalysed by protoporphyrin/coproporphyrin ferrochelatase: hemH (LA76x_0138).

Cobalamin biosynthesis, cobyrinate a,c-diamide => cobalamin (module M00122, complete in this genome):
1) Cob(II)yrinate a,c diamide => Adenosyl cobyrinate a,c diamide. 2 ATP + 2 Cob(II)yrinate a,c diamide + [Reduced NADPH---hemoprotein reductase] <=> 2 Triphosphate + 2 Adenosyl cobyrinate a,c diamide + [Oxidized NADPH---hemoprotein reductase] (R12184, EC 2.5.1.17). Catalysed by cob(I)alamin adenosyltransferase: LA76x_4034; cob(I)alamin adenosyltransferase: cobO (LA76x_1220).
2) Adenosyl cobyrinate a,c diamide => Adenosyl cobyrinate hexaamide. Adenosyl cobyrinate a,c diamide + 4 L-Glutamine + 4 ATP + 4 H2O <=> Adenosyl cobyrinate hexaamide + 4 L-Glutamate + 4 Orthophosphate + 4 ADP (R05225, EC 6.3.5.10). Catalysed by adenosylcobyric acid synthase: cobQ (LA76x_1224).
3) Adenosyl cobyrinate hexaamide => Adenosyl cobinamide. ATP + Adenosyl cobyrinate hexaamide + (R)-1-Aminopropan-2-ol <=> ADP + Orthophosphate + Adenosyl cobinamide (R07302, EC 6.3.1.10). Catalysed by cobalamin biosynthesis protein CobC: LA76x_1223; adenosylcobinamide-phosphate synthase: cobD (LA76x_1222).
4) Adenosyl cobinamide => Adenosyl cobinamide phosphate. Adenosyl cobinamide + ATP <=> Adenosyl cobinamide phosphate + ADP (R05221, EC 2.7.1.156). Catalysed by adenosylcobinamide kinase / adenosylcobinamide-phosphate guanylyltransferase: LA76x_1225. Alternatively: Adenosyl cobinamide + GTP <=> Adenosyl cobinamide phosphate + GDP (R06558, EC 2.7.1.156). Catalysed by adenosylcobinamide kinase / adenosylcobinamide-phosphate guanylyltransferase: LA76x_1225.
Alternative to steps 3-4: Adenosyl cobyrinate hexaamide => Adenosyl cobinamide phosphate. Adenosyl cobyrinate hexaamide + D-1-Aminopropan-2-ol O-phosphate + ATP <=> Adenosyl cobinamide phosphate + ADP + Orthophosphate (R06529, EC 6.3.1.10). Catalysed by cobalamin biosynthesis protein CobC: LA76x_1223; adenosylcobinamide-phosphate synthase: cobD.
5) Adenosyl cobinamide phosphate => Adenosine-GDP-cobinamide. Adenosyl cobinamide phosphate + GTP <=> Adenosine-GDP-cobinamide + Diphosphate (R05222, EC 2.7.7.62). Catalysed by adenosylcobinamide kinase / adenosylcobinamide-phosphate guanylyltransferase: LA76x_1225.
6) New starting compound: Dimethylbenzimidazole => N1-(5-Phospho-alpha-D-ribosyl)-5,6-dimethylbenzimidazole. Nicotinate D-ribonucleotide + Dimethylbenzimidazole <=> Nicotinate + N1-(5-Phospho-alpha-D-ribosyl)-5,6-dimethylbenzimidazole + H+ (R04148, EC 2.4.2.21). Catalysed by nicotinate-nucleotide--dimethylbenzimidazole phosphoribosyltransferase: cobT (LA76x_1226).
7) N1-(5-Phospho-alpha-D-ribosyl)-5,6-dimethylbenzimidazole => alpha-Ribazole. N1-(5-Phospho-alpha-D-ribosyl)-5,6-dimethylbenzimidazole + H2O <=> alpha-Ribazole + Orthophosphate (R04594, EC 3.1.3.73). Catalysed by alpha-ribazole phosphatase: LA76x_1227.
8) Adenosine-GDP-cobinamide + alpha-Ribazole => Cobamide coenzyme. Cobamide coenzyme + GMP <=> Adenosine-GDP-cobinamide + alpha-Ribazole (R05223, EC 2.7.8.26). Catalysed by adenosylcobinamide-GDP ribazoletransferase: cobS (LA76x_1228).

Siroheme biosynthesis, glutamyl-tRNA => siroheme (module M00846, complete in this genome):
1) L-Glutamyl-tRNA(Glu) => (S)-4-Amino-5-oxopentanoate. Reaction R04109 (hemA), as in step 2 of module M00121.
2) (S)-4-Amino-5-oxopentanoate => 5-Aminolevulinate. Reaction R02272 (hemL), as in step 3 of module M00121.
3) 5-Aminolevulinate => Porphobilinogen. Reaction R00036 (LA76x_0236), as in step 4 of module M00121.
4) Porphobilinogen => Hydroxymethylbilane. Reaction R00084 (hemC), as in step 5 of module M00121.
5) Hydroxymethylbilane => Uroporphyrinogen III. Reaction R03165 (LA76x_4726), as in step 6 of module M00121.
6) Uroporphyrinogen III => Precorrin 2. 2 S-Adenosyl-L-methionine + Uroporphyrinogen III <=> 2 S-Adenosyl-L-homocysteine + Precorrin 2 (R03194, EC 2.1.1.107). Catalysed by uroporphyrin-III C-methyltransferase / precorrin-2 dehydrogenase / sirohydrochlorin ferrochelatase: cysG (LA76x_1596); uroporphyrin-III C-methyltransferase: cobA (LA76x_2832); uroporphyrin-III C-methyltransferase: LA76x_4727.
7) Precorrin 2 => Sirohydrochlorin. Precorrin 2 + NAD+ <=> Sirohydrochlorin + NADH + H+ (R03947, EC 1.3.1.76). Catalysed by uroporphyrin-III C-methyltransferase / precorrin-2 dehydrogenase / sirohydrochlorin ferrochelatase: cysG; precorrin-2 dehydrogenase: LA76x_2850.
8) Sirohydrochlorin => Siroheme. Siroheme + 2 H+ <=> Fe2+ + Sirohydrochlorin (R02864, EC 4.99.1.4). Catalysed by uroporphyrin-III C-methyltransferase / precorrin-2 dehydrogenase / sirohydrochlorin ferrochelatase: cysG.

Further reactions:
Cobyrinate => Cob(II)yrinate a,c diamide. Cobyrinate + 2 L-Glutamine + 2 ATP + 2 H2O <=> Cob(II)yrinate a,c diamide + 2 L-Glutamate + 2 ADP + 2 Orthophosphate (R05815, EC 6.3.5.11). Catalysed by cobyrinic acid a,c-diamide synthase: LA76x_1221.
Hydrogenobyrinate => Hydrogenobyrinate a,c diamide. Hydrogenobyrinate + 2 L-Glutamine + 2 ATP + 2 H2O <=> Hydrogenobyrinate a,c diamide + 2 Orthophosphate + 2 L-Glutamate + 2 ADP (R05224, EC 6.3.5.9). Catalysed by cobyrinic acid a,c-diamide synthase: LA76x_1221.
Coproporphyrin III => Fe-coproporphyrin III. Fe-coproporphyrin III + 2 H+ <=> Coproporphyrin III + Fe2+ (R11329, EC 4.99.1.9). Catalysed by protoporphyrin/coproporphyrin ferrochelatase: hemH.
Cob(I)yrinate a,c diamide => Adenosyl cobyrinate a,c diamide. Cob(I)yrinate a,c diamide + ATP <=> Adenosyl cobyrinate a,c diamide + Triphosphate (R05220, EC 2.5.1.17). Catalysed by cob(I)alamin adenosyltransferase: LA76x_4034; cob(I)alamin adenosyltransferase: cobO.
Uroporphyrinogen I => Coproporphyrinogen I. Uroporphyrinogen I <=> Coproporphyrinogen I + 4 CO2 (R04972, EC 4.1.1.37). Catalysed by uroporphyrinogen decarboxylase: hemE.
Fe2+ => Fe3+. Oxygen + 4 Fe2+ + 4 H+ <=> 4 Fe3+ + 2 H2O (R00078, EC 1.16.3.1). Catalysed by bacterioferritin: LA76x_2481, bfr (LA76x_4343).
Heme => Heme O. Heme + H2O + trans,trans-Farnesyl diphosphate <=> Heme O + Diphosphate (R07411, EC 2.5.1.141). Catalysed by heme o synthase: cyoE (LA76x_4590).
Heme O => Heme A. Heme O + H2O + 2 Acceptor <=> Heme A + 2 Reduced acceptor (R07412, EC 1.17.99.9). Catalysed by heme a synthase: LA76x_4591.
Cob(I)alamin => Cobamide coenzyme. ATP + Cob(I)alamin <=> Triphosphate + Cobamide coenzyme (R01492, EC 2.5.1.17). Catalysed by cob(I)alamin adenosyltransferase: LA76x_4034; cob(I)alamin adenosyltransferase: cobO.
Cobinamide => Adenosyl cobinamide. ATP + Cobinamide <=> Triphosphate + Adenosyl cobinamide (R07268, EC 2.5.1.17). Catalysed by cob(I)alamin adenosyltransferase: LA76x_4034; cob(I)alamin adenosyltransferase: cobO.

Modules complete in this genome:
Heme biosynthesis, plants and bacteria, glutamate => heme (M00121)
Cobalamin biosynthesis, cobyrinate a,c-diamide => cobalamin (M00122)
Siroheme biosynthesis, glutamyl-tRNA => siroheme (M00846)
